A KEGG organism pathway
Organism: Bacillus velezensis JS25R (Prokaryotes > Bacteria > Bacilli > Bacillus)
Genes are placed on KEGG's reference pathway by orthology. The organism may not use every step.

[Genes]
* tagO (NG74_03444): putative undecaprenyl-phosphate N-acetylglucosaminyl 1-phosphate transferase [K02851; EC 2.7.8.33, 2.7.8.35]
* cysE (NG74_00117): Serine acetyltransferase [K00640; EC 2.3.1.30]

Name of this pathway: Exopolysaccharide biosynthesis - Bacillus velezensis JS25R
KEGG pathway bmp00543
Class: Metabolism > Glycan biosynthesis and metabolism
